# De Novo Triacylglycerol Biosynthesis TG(i-22:0/18:0/18:0) (SMP0041789, PW042693)

Organism: Homo sapiens
Category: Metabolic

## Reactions
1. NADH + Dihydroxyacetone phosphate + Hydrogen Ion => NAD + Glycerol 3-phosphate; enzyme: Glycerol-3-phosphate dehydrogenase [NAD(+)], cytoplasmic (GPD1)
2. Isodocosanoyl-CoA + Glycerol 3-phosphate => Coenzyme A + LPA(i-22:0/0:0); enzyme: Glycerol-3-phosphate acyltransferase 1, mitochondrial (GPAM)
3. Stearoyl-CoA + LPA(i-22:0/0:0) => Coenzyme A + PA(i-22:0/18:0); enzyme: 1-acyl-sn-glycerol-3-phosphate acyltransferase alpha (AGPAT1)
4. Water + PA(i-22:0/18:0) => DG(i-22:0/18:0/0:0) + Phosphate; enzyme: Phosphatidate phosphatase LPIN1 (LPIN1)
5. Stearoyl-CoA + DG(i-22:0/18:0/0:0) => Coenzyme A + TG(i-22:0/18:0/18:0); enzyme: Diacylglycerol O-acyltransferase 1 (DGAT1)

## Linked pathways
Glycolysis via Dihydroxyacetone phosphate

## Proteins
Glycerol-3-phosphate acyltransferase 1, mitochondrial (GPAM, Q9HCL2); Glycerol-3-phosphate dehydrogenase [NAD(+)], cytoplasmic (GPD1, P21695); 1-acyl-sn-glycerol-3-phosphate acyltransferase alpha (AGPAT1, Q99943); Diacylglycerol O-acyltransferase 1 (DGAT1, O75907); Phosphatidate phosphatase LPIN1 (LPIN1, Q14693)

## Metabolites
Coenzyme A; DG(i-22:0/18:0/0:0); Dihydroxyacetone phosphate; Glycerol 3-phosphate; Hydrogen Ion; Isodocosanoyl-CoA; LPA(i-22:0/0:0); NAD; NADH; PA(i-22:0/18:0); Phosphate; Stearoyl-CoA; TG(i-22:0/18:0/18:0); Water

## Description
A triglyceride (TG, triacylglycerol, TAG, or triacylglyceride) is an ester derived from glycerol and three fatty acids. Triglycerides are the main constituents of body fat in humans and other animals, as well as vegetable fat. They are also present in the blood to enable the bidirectional transference of adipose fat and blood glucose from the liver, and are a major component of human skin oils. (Wikipedia) De novo biosynthesis of triglycerides is also known as the phosphatidic acid pathway, and it is mainly associated with the liver and adipose tissue. All membrane-localized enzymes are coloured dark green in the image. First, dihydroxyacetone phosphate (or glycerone phosphate) from glycolysis is used by the cytosolic enzyme glycerol-3-phosphate dehydrogenase [NAD(+)] to synthesize sn-glycerol 3-phosphate. Second, the mitochondrial outer membrane enzyme glycerol-3-phosphate acyltransferase esterifies an acyl-group to the sn-1 position of sn-glycerol 3-phosphate to form 1-acyl-sn-glycerol 3-phosphate (lysophosphatidic acid or LPA). The next three steps are localized to the endoplasmic reticulum membrane. The enzyme 1-acyl-sn-glycerol-3-phosphate acyltransferase converts LPA into phosphatidic acid (1,2-diacyl-sn-glycerol 3-phosphate) by esterifying an acyl-group to the sn-2 position of the glycerol backbone. Next, magnesium-dependent phosphatidate phosphatase catalyzes the conversion of phosphatidic acid into diacylglycerol. Last, the enzyme diacylglycerol O-acyltransferase synthesizes triacylglycerol from diacylglycerol and a fatty acyl-CoA.

## References
PMID 18238778, PMID 21873652, PMID 16214399, PMID 8944226, PMID 24549054, PMID 7772607, PMID 14702039, PMID 17974005